Folate biosynthesis - Streptococcus mutans UA159 (serotype c)
KEGG pathway smu00790
Organism: Streptococcus mutans UA159 (serotype c) (Prokaryotes > Bacteria > Bacilli > Streptococcus)
Derived from the reference map by orthology, which does not show that the pathway is active here.
Class: Metabolism > Metabolism of cofactors and vitamins

[PreQ1 biosynthesis, GTP => 7-Aminomethyl-7-deazaguanine (module M00988, complete in this genome)]
1) GTP => Formamidopyrimidine nucleoside triphosphate. GTP + H2O <=> Formamidopyrimidine nucleoside triphosphate (R00428, EC 3.5.4.16). Catalysed by GTP cyclohydrolase IA: SMU_968.
2) Formamidopyrimidine nucleoside triphosphate => 2,5-Diaminopyrimidine nucleoside triphosphate. Formamidopyrimidine nucleoside triphosphate + H2O <=> 2,5-Diaminopyrimidine nucleoside triphosphate + Formate (R05046, EC 3.5.4.16). Catalysed by GTP cyclohydrolase IA: SMU_968.
3) 2,5-Diaminopyrimidine nucleoside triphosphate <=> 2,5-Diamino-6-(5'-triphosphoryl-3',4'-trihydroxy-2'-oxopentyl)-amino-4-oxopyrimidine (R05048, EC 3.5.4.16). Catalysed by GTP cyclohydrolase IA: SMU_968.
4) 2,5-Diamino-6-(5'-triphosphoryl-3',4'-trihydroxy-2'-oxopentyl)-amino-4-oxopyrimidine => 7,8-Dihydroneopterin 3'-triphosphate. 7,8-Dihydroneopterin 3'-triphosphate + H2O <=> 2,5-Diamino-6-(5'-triphosphoryl-3',4'-trihydroxy-2'-oxopentyl)-amino-4-oxopyrimidine (R04639, EC 3.5.4.16). Catalysed by GTP cyclohydrolase IA: SMU_968.
5) 7,8-Dihydroneopterin 3'-triphosphate => 6-Carboxy-5,6,7,8-tetrahydropterin. 7,8-Dihydroneopterin 3'-triphosphate + H2O <=> 6-Carboxy-5,6,7,8-tetrahydropterin + Acetaldehyde + Triphosphate (R09959, EC 4.1.2.50). Catalysed by 6-pyruvoyltetrahydropterin/6-carboxytetrahydropterin synthase: SMU_917c.
6) 6-Carboxy-5,6,7,8-tetrahydropterin => 7-Carboxy-7-carbaguanine. 6-Carboxy-5,6,7,8-tetrahydropterin <=> 7-Carboxy-7-carbaguanine + Ammonia (R10002, EC 4.3.99.3). Catalysed by 7-carboxy-7-deazaguanine synthase: SMU_916c.
7) 7-Carboxy-7-carbaguanine => 7-Cyano-7-carbaguanine. 2 ATP + Ammonia + 7-Carboxy-7-carbaguanine <=> 2 AMP + 2 Diphosphate + 7-Cyano-7-carbaguanine (R09978, EC 6.3.4.20). Catalysed by 7-cyano-7-deazaguanine synthase: SMU_919c.
8) 7-Cyano-7-carbaguanine => 7-Aminomethyl-7-carbaguanine. 7-Aminomethyl-7-carbaguanine + 2 NADP+ <=> 7-Cyano-7-carbaguanine + 2 NADPH + 2 H+ (R07605, EC 1.7.1.13). Catalysed by 7-cyano-7-deazaguanine reductase: SMU_915c.

[Tetrahydrofolate biosynthesis, GTP => THF (module M00126, partly present)]
1) GTP => Formamidopyrimidine nucleoside triphosphate. Reaction R00428 (SMU_968), as in step 1 of module M00988.
2) Formamidopyrimidine nucleoside triphosphate => 2,5-Diaminopyrimidine nucleoside triphosphate. Reaction R05046 (SMU_968), as in step 2 of module M00988.
3) 2,5-Diaminopyrimidine nucleoside triphosphate => 2,5-Diamino-6-(5'-triphosphoryl-3',4'-trihydroxy-2'-oxopentyl)-amino-4-oxopyrimidine. Reaction R05048 (SMU_968), as in step 3 of module M00988.
4) 2,5-Diamino-6-(5'-triphosphoryl-3',4'-trihydroxy-2'-oxopentyl)-amino-4-oxopyrimidine => 7,8-Dihydroneopterin 3'-triphosphate. Reaction R04639 (SMU_968), as in step 4 of module M00988.
5) 7,8-Dihydroneopterin 3'-triphosphate => Dihydroneopterin phosphate. Reaction R04638. No gene is listed for this step.
6) Dihydroneopterin phosphate => 7,8-Dihydroneopterin. Reaction R04621. No gene is listed for this step.
7) 7,8-Dihydroneopterin => 6-(Hydroxymethyl)-7,8-dihydropterin. 7,8-Dihydroneopterin <=> Glycolaldehyde + 6-(Hydroxymethyl)-7,8-dihydropterin (R03504, EC 4.1.2.25). Catalysed by 7,8-dihydroneopterin aldolase/epimerase/oxygenase: folA (SMU_970).
8) 6-(Hydroxymethyl)-7,8-dihydropterin => 6-Hydroxymethyl-7,8-dihydropterin diphosphate. ATP + 6-(Hydroxymethyl)-7,8-dihydropterin <=> AMP + 6-Hydroxymethyl-7,8-dihydropterin diphosphate (R03503, EC 2.7.6.3). Catalysed by 2-amino-4-hydroxy-6-hydroxymethyldihydropteridine diphosphokinase: folK (SMU_971).
9) From the product of step 7: 6-(Hydroxymethyl)-7,8-dihydropterin => Dihydropteroate. 6-(Hydroxymethyl)-7,8-dihydropterin + 4-Aminobenzoate <=> Dihydropteroate + H2O (R03066, EC 2.5.1.15). Catalysed by dihydropteroate synthase: folP (SMU_969).
10) From the product of step 8: 6-Hydroxymethyl-7,8-dihydropterin diphosphate => Dihydropteroate. 6-Hydroxymethyl-7,8-dihydropterin diphosphate + 4-Aminobenzoate <=> Diphosphate + Dihydropteroate (R03067, EC 2.5.1.15). Catalysed by dihydropteroate synthase: folP.
11) Dihydropteroate => Dihydrofolate. ATP + Dihydropteroate + L-Glutamate <=> ADP + Orthophosphate + Dihydrofolate (R02237, EC 6.3.2.12, 6.3.2.17). Catalysed by dihydrofolate synthase / folylpolyglutamate synthase: fol (SMU_839), folC (SMU_967).
12) Dihydrofolate <=> Tetrahydrofolate. Tetrahydrofolate + NAD+ <=> Dihydrofolate + NADH + H+ (R00936, EC 1.5.1.3). Catalysed by dihydrofolate reductase: dfrA (SMU_947). Alternatively: Tetrahydrofolate + NADP+ <=> Dihydrofolate + NADPH + H+ (R00939, EC 1.5.1.3). Catalysed by dihydrofolate reductase: dfrA.

[Further reactions]
* 7,8-Dihydroneopterin 3'-triphosphate => 6-Pyruvoyltetrahydropterin. 7,8-Dihydroneopterin 3'-triphosphate <=> 6-Pyruvoyltetrahydropterin + Triphosphate (R04286, EC 4.2.3.12). Catalysed by 6-pyruvoyltetrahydropterin/6-carboxytetrahydropterin synthase: SMU_917c.
* 7,8-Dihydroneopterin => 7,8-Dihydroxanthopterin. 7,8-Dihydroneopterin + Oxygen <=> 7,8-Dihydroxanthopterin + Formate + Glycolaldehyde (R11037, EC 1.13.11.81). Catalysed by 7,8-dihydroneopterin aldolase/epimerase/oxygenase: folA.
* 7,8-Dihydroneopterin <=> 7,8-Dihydromonapterin (R11073, EC 5.1.99.8). Catalysed by 7,8-dihydroneopterin aldolase/epimerase/oxygenase: folA.
* Dihydrofolate <=> Folate. Dihydrofolate + NAD+ <=> Folate + NADH + H+ (R02235, EC 1.5.1.3). Catalysed by dihydrofolate reductase: dfrA.
* Folate => Tetrahydrofolate. Tetrahydrofolate + 2 NAD+ <=> Folate + 2 NADH + 2 H+ (R00937, EC 1.5.1.3). Catalysed by dihydrofolate reductase: dfrA.
* Tetrahydrofolate <=> THF-L-glutamate. ATP + Tetrahydrofolate + L-Glutamate <=> ADP + Orthophosphate + THF-L-glutamate (R00942, EC 6.3.2.17). Catalysed by dihydrofolate synthase / folylpolyglutamate synthase: fol, folC.
* Folate => Tetrahydrofolate. Tetrahydrofolate + 2 NADP+ <=> Folate + 2 NADPH + 2 H+ (R00940, EC 1.5.1.3). Catalysed by dihydrofolate reductase: dfrA.
* Dihydrofolate <=> Folate. Dihydrofolate + NADP+ <=> Folate + NADPH + H+ (R02236, EC 1.5.1.3). Catalysed by dihydrofolate reductase: dfrA.
* 7,8-Dihydrobiopterin => Tetrahydrobiopterin. Tetrahydrobiopterin + NADP+ <=> 7,8-Dihydrobiopterin + NADPH + H+ (R11765, EC 1.5.1.3). Catalysed by dihydrofolate reductase: dfrA.
* THF-polyglutamate <=> THF-polyglutamate. ATP + THF-polyglutamate(n) + L-Glutamate <=> ADP + Orthophosphate + THF-polyglutamate(n+1) (R04241, EC 6.3.2.17). Catalysed by dihydrofolate synthase / folylpolyglutamate synthase: fol, folC.

[Modules complete in this genome]
* PreQ1 biosynthesis, GTP => 7-Aminomethyl-7-deazaguanine (M00988)
